EMBL GEMs Libanicoccus massiliensis Marseille P3237: Exchange and demand reactions
Organism: Libanicoccus massiliensis Marseille P3237
116 reactions.

Boundary reactions, extracellular space, both ways: (S)-Propane-1,2-diol; D-Glucose; H2O; Meso-2,6-Diaminoheptanedioate; H+; 2-Phosphoglycolate; L-Leucine; L-alanine-D-glutamate-meso-2,6-diaminoheptanedioate; 4-Aminobenzoate; L-Alanine; Chloride; L-alanine-D-glutamate-meso-2,6-diaminoheptanedioate-D-alanine; 5-Methylthio-D-ribose; L-Arabinose; L Arabinitol; Acetaldehyde; Acetate; Choline; N-Acetylmuramate; Phosphate; Riboflavin; Ammonium; 2-Oxoglutarate; L-Malate; D-Alanyl-D-alanine; L-Asparagine; L-Cysteine; D-Alanine; L-Glutamine; L-Arginine; AMP; Cys-Gly; Maltose; N-Acetyl-D-glucosamine(anhydrous)N-Acetylmuramic acid; D Arabinose; Fe3+; L-Lysine; Ornithine; Potassium; Benzoate; Calcium; Catechol; Citrate; Magnesium; Mn2+; Co2+; Zinc; Succinate; Oxalate; CMP; CO2; Cu2+; O2; L-Glutamate; 2-Dehydro-3-deoxy-D-gluconate; Deoxyuridine; D-Galacturonate; Fe2+; Enterochelin; Fe-enterobactin; Folate; D-Fructose; L-Fucose; D-Galactose; D-Glucuronate; Glycerol 3-phosphate; D-Glyceraldehyde; Glycine betaine; Glycerol; Guanosine; Hydrogen sulfide; 4-Hydroxyphenylacetate; Indole 3 acetaldehyde; L-Idonate; L-Isoleucine; Myo-Inositol; Isethionate; Lactose; L-Lactate; D-Mannose 1-phosphate; D-Mannose; Two linked disacharide pentapeptide murein units (uncrosslinked, middle of chain); Two disacharide linked murein units, pentapeptide crosslinked tetrapeptide (A2pm->D-ala) (middle of chain); Three disacharide linked murein units (pentapeptide crosslinked tetrapeptide (A2pm->D-ala) tetrapeptide corsslinked tetrapeptide (A2pm->D-ala)) (middle of chain); Two disacharide linked murein units, tetrapeptide corsslinked tetrapeptide (A2pm->D-ala) (middle of chain); Three disacharide linked murein units (tetrapeptide crosslinked tetrapeptide (A2pm->D-ala) & tetrapeptide corsslinked tetrapeptide (A2pm->D-ala)) (middle of chain); Two linked disacharide pentapeptide and tetrapeptide murein units (uncrosslinked, middle of chain); Two linked disacharide tetrapeptide murein units (uncrosslinked, middle of chain); Two linked disacharide tetrapeptide and tripeptide murein units (uncrosslinked, middle of chain); Two linked disacharide pentapeptide and tripeptide murein units (uncrosslinked, middle of chain); L-Methionine; Molybdate; Undecaprenyl-diphospho-N-acetylmuramoyl-(N-acetylglucosamine)-L-ala-D-glu-meso-2,6-diaminopimeloyl-D-ala-D-ala; Undecaprenyl diphosphate; Nitrite; Undecaprenyl diphosphate galactose-rhamnose-mannose-abequose-acetyl; Putrescine; Pyridoxamine; Urate; L-Tryptophan; L-Valine; Spermidine; Urea; D-Ribose; Salmochelin-S4-Fe-III; Salmochelin-S4; Sulfur; Thymine; Undecaprenyl phosphate; Xanthine; Xanthosine.

Boundary reactions, cytosol, leaves the system: P-Cresol; 4-Hydroxy-benzyl alcohol; 5'-deoxyribose; 4-hydroxy-5-methyl-3(2H)-furanone; Molybdate.